Path2Models BMID000000141669: Nitrogen metabolism
Organism: Geobacillus thermoglucosidasius (strain C56-YS93)
26 reactions and 43 genes.
The model assigns no subsystems; reactions are grouped by the KEGG pathway of their KEGG reaction, so a group may be only a fragment of its pathway. Arrows are two-way because the pipeline did not curate directions.

reaction | equation | compartment | EC | gene rule | PMID
MNXR32767_i: L-Glutamate:ammonia ligase (ADP-forming) | H(+) + L-glutamine zwitterion + ADP + phosphate <=> NH4(+) + ATP + L-glutamate | intracellular | 6.3.1.2 | Geoth_2572 or Geoth_1539 or MetaCyc_GHH3_2620_MONOMER | -
MNXR31609_i: L-Glutamate:NADP+ oxidoreductase (transaminating) | H(+) + 2-oxoglutarate + L-glutamine zwitterion + NADPH <=> NADP(+) + 2 L-glutamate | intracellular | 1.4.1.13 | Geoth_2482 or Geoth_2483 or Geoth_2519 or Geoth_3356 or Geoth_1429 or Geoth_1498 or Geoth_3610 or Geoth_0813 or Geoth_3126 or MetaCyc_GHH3_2530_MONOMER or MetaCyc_GHH3_2567_MONOMER | -
MNXR31608_i: L-glutamate:NAD+ oxidoreductase (transaminating) | H(+) + NADH(2-) + 2-oxoglutarate + L-glutamine zwitterion <=> NAD(+) + 2 L-glutamate | intracellular | 1.4.1.14 | Geoth_2482 or Geoth_2483 or Geoth_2519 or Geoth_3356 or Geoth_1429 or Geoth_1498 or Geoth_3610 or Geoth_0813 or Geoth_3126 | -
MNXR32818_i: L-glutamate:NAD+ oxidoreductase (deaminating) | H2O + NAD(+) + L-glutamate <=> H(+) + NADH(2-) + NH4(+) + 2-oxoglutarate | intracellular | 1.4.1.2, 1.4.1.3, 1.4.1.4 | Geoth_1429 or Geoth_3610 or Geoth_1498 or Geoth_2482 or Geoth_2483 or Geoth_2519 or Geoth_3356 or MetaCyc_GHH3_1466_MONOMER | -
MNXR33333_i: L-Glutamate:NADP+ oxidoreductase (deaminating) | H2O + NADP(+) + L-glutamate <=> H(+) + NH4(+) + 2-oxoglutarate + NADPH | intracellular | 1.4.1.13, 1.4.1.2, 1.4.1.3, 1.4.1.4 | Geoth_3610 or Geoth_1429 or Geoth_1498 or Geoth_2482 or Geoth_2483 or Geoth_2519 or Geoth_3356 or MetaCyc_GHH3_2530_MONOMER or MetaCyc_GHH3_2567_MONOMER or MetaCyc_GHH3_3683_MONOMER | -
MNXR35431_i: L-glutamate:ferredoxin oxidoreductase (transaminating) | 2 H(+) + 2 reduced ferredoxin + 2-oxoglutarate + L-glutamine zwitterion <=> 2 oxidized ferredoxin + 2 L-glutamate | intracellular | 1.4.7.1 | MetaCyc_GHH3_2531_MONOMER or MetaCyc_GHH3_3430_MONOMER | -
MNXR56716_i: Ammonia:ferredoxin oxidoreductase | 7 H(+) + nitrite + 6 reduced ferredoxin <=> NH4(+) + 6 oxidized ferredoxin + 2 H2O | intracellular | 1.7.7.1 | Geoth_3459 or MetaCyc_GHH3_3532_MONOMER | -
MNXR7602_i: nitrite:ferredoxin oxidoreductase | nitrite + 2 oxidized ferredoxin + H2O <=> 2 reduced ferredoxin + nitrate | intracellular | 1.7.7.2 | Geoth_2197 or Geoth_2198 or Geoth_2199 or Geoth_2200 | -
MNXR56726_i: nitrite:acceptor oxidoreductase | nitrite + H2O + an oxidized electron acceptor <=> nitrate + AH2 | intracellular | 1.7.99.4 | Geoth_2197 or Geoth_2198 or Geoth_2199 or Geoth_2200 or MetaCyc_GHH3_2245_MONOMER or MetaCyc_GHH3_2246_MONOMER or MetaCyc_GHH3_2247_MONOMER or MetaCyc_GHH3_2248_MONOMER | -
MNXR10236_i: nitrite:NAD+ oxidoreductase | H(+) + NADH(2-) + nitrate <=> nitrite + H2O + NAD(+) | intracellular | 1.17.3.2, 1.7.1.1, 1.7.1.2 | Geoth_2197 or Geoth_2198 or Geoth_2199 or Geoth_2200 | -
MNXR3817_i: nitrous-oxide:NAD+ oxidoreductase | H2O + dinitrogen oxide + NAD(+) <=> H(+) + NADH(2-) + 2 nitric oxide | intracellular | 1.7.1.14, 1.7.2.5, 1.7.99.7 | Geoth_3090 | -
MNXR55793_i: NIRBD-RXN.c | 5 H(+) + 3 NADH(2-) + nitrite <=> NH4(+) + 2 H2O + 3 NAD(+) | intracellular | 1.6.6.-, 1.7.1.4 | Geoth_3459 | -
MNXR14622_i: Nitrile aminohydrolase | 2 H2O + a nitrile <=> NH4(+) + fatty acid anion | intracellular | 3.5.5.1, 3.5.5.2, 3.5.5.5, 3.5.5.7 | Geoth_2087 or MetaCyc_GHH3_2345_MONOMER or MetaCyc_GHH3_2988_MONOMER or MetaCyc_GHH3_3162_MONOMER or MetaCyc_GHH3_3978_MONOMER or MetaCyc_GHH3_2135_MONOMER | -
MNXR19023_i: R09809 | H2O + dinitrogen oxide <=> NH4(+) + nitric oxide | intracellular | 1.7.1.14 | Geoth_3090 | -
MNXR55794_i: Nitrite reductase (NAD(P)H) | 5 H(+) + nitrite + 3 NADPH <=> NH4(+) + 2 H2O + 3 NADP(+) | intracellular | 1.7.1.4 | Geoth_3459 | -
MNXR6576_i: nitrite:NADP+ oxidoreductase | H(+) + nitrate + NADPH <=> nitrite + H2O + NADP(+) | intracellular | 1.7.1.1, 1.7.1.2, 1.7.1.3 | Geoth_2197 or Geoth_2198 or Geoth_2199 or Geoth_2200 | -
MNXR9366_i: nitrous-oxide:NADP+ oxidoreductase | H2O + NADP(+) + dinitrogen oxide <=> H(+) + 2 nitric oxide + NADPH | intracellular | 1.7.1.14, 1.7.2.5 | Geoth_3090 or MetaCyc_GHH3_3139_MONOMER | -
MNXR14661_i: nitric-oxide:ferricytochrome-c oxidoreductase | H2O + nitric oxide + ferricytochrome c <=> H(+) + nitrite + ferrocytochrome c | intracellular | 1.7.2.1 | Geoth_3084 | -
MNXR14561_i: nitrous-oxide:ferricytochrome-c oxidoreductase | H2O + 2 ferricytochrome c + dinitrogen oxide <=> 2 H(+) + 2 nitric oxide + 2 ferrocytochrome c | intracellular | 1.7.2.5 | Geoth_3090 | -
MNXR16264_i: ammonia:ferricytochrome-c oxidoreductase | 6 H(+) + nitrite + 6 ferrocytochrome c <=> NH4(+) + 2 H2O + 6 ferricytochrome c | intracellular | 1.7.2.2 | Geoth_3459 | -
MNXR2273_i: Formamide amidohydrolase | formamide + H2O <=> NH4(+) + formate | intracellular | 3.5.1.49 | MetaCyc_GHH3_2550_MONOMER | -
MNXR6370_i: Carbon-dioxide:ammonia ligase (ADP-forming,carbamate-phosphorylating) | 3 H(+) + carbamoyl phosphate(2-) + 2 ADP + phosphate <=> CO(2) + NH4(+) + H2O + 2 ATP | intracellular | 6.3.4.16 | MetaCyc_GHH3_2819_MONOMER or MetaCyc_GHH3_3117_MONOMER | -
MNXR2856_i: carbonate hydro-lyase (carbon-dioxide-forming) | H(+) + bicarbonate <=> CO(2) + H2O | intracellular | 1.6.5.4, 4.2.1.1 | Geoth_1872 or MetaCyc_GHH3_1923_MONOMER | -
MNXR59187_i: nitric-oxide:oxidized azurin oxidoreductase | H2O + nitric oxide + an oxidized azurin <=> H(+) + nitrite + a reduced azurin | intracellular | 1.7.2.1 | Geoth_3084 | -
MNXR59104_i: ethylnitronate:oxygen 2-oxidoreductase (nitrite-forming) | H(+) + nitrite + H2O + flavin mononucleotide + acetaldehyde <=> FMNH2 + nitroethane + dioxygen | intracellular | 1.13.12.16 | Geoth_2274 | -
MNXR19022_i: R09808 | dinitrogen oxide + dinitrogen <=> hydrogen azide + nitric oxide | intracellular | 1.7.1.14 | Geoth_3090 | -